docosahexaenoate biosynthesis III (6-desaturase, mammals) in an organism or community that the file does not name
Subsystem of C_beijerinckii_13821 (DriesClose/Validation-PaRMMoSaHN), a genome-scale metabolic model of an organism or community that the file does not name. It holds 41 reactions and 3 genes.

1. Succinyl-CoA:acetyl-CoA C-acyltransferase (rxn00598_c0), EC 2.3.1.9, 2.3.1.16
   CoA + 3-Oxoadipyl-CoA -> Acetyl-CoA + Succinyl-CoA  (cytosol)
   Genes: EGBHEG_13825 or EGBHEG_24725
   KEGG R00829; MetaNetX MNXR94967

2. acetyl-CoA:propanoyl-CoA 2-C-acetyltransferase (rxn00676_c0), EC 2.3.1.9, 2.3.1.16
   Acetyl-CoA + Propionyl-CoA <-> CoA + 2-Methylacetoacetyl-CoA  (cytosol)
   Genes: EGBHEG_13825 or EGBHEG_24725
   KEGG R00927; MetaNetX MNXR95195

3. butanoyl-CoA:acetyl-CoA C-butanoyltransferase (rxn00874_c0), EC 2.3.1.9, 2.3.1.16
   Acetyl-CoA + Butyryl-CoA <-> CoA + 3-Oxohexanoyl-CoA  (cytosol)
   Genes: EGBHEG_13825 or EGBHEG_24725
   KEGG R01177; MetaNetX MNXR95196

4. Octanoyl-CoA:acetyl-CoA C-acyltransferase (rxn02680_c0), EC 2.3.1.9, 2.3.1.16
   Acetyl-CoA + Octanoyl-CoA <-> CoA + 3-Oxodecanoyl-CoA  (cytosol)
   Genes: EGBHEG_13825 or EGBHEG_24725
   KEGG R03778; MetaNetX MNXR95198

5. myristoyl-CoA:acetylCoA C-myristoyltransferase (rxn02804_c0), EC 2.3.1.9, 2.3.1.16
   Acetyl-CoA + Myristoyl-CoA <-> CoA + 3-Oxopalmitoyl-CoA  (cytosol)
   Genes: EGBHEG_13825 or EGBHEG_24725
   KEGG R03991; MetaNetX MNXR95203

6. Decanoyl-CoA:acetyl-CoA C-acyltransferase (rxn03243_c0), EC 2.3.1.9, 2.3.1.16
   Acetyl-CoA + Decanoyl-CoA <-> CoA + 3-Oxododecanoyl-CoA  (cytosol)
   Genes: EGBHEG_13825 or EGBHEG_24725
   KEGG R04742; MetaNetX MNXR95200

7. Hexanoyl-CoA:acetyl-CoA C-acyltransferase (rxn03248_c0), EC 2.3.1.9, 2.3.1.16
   Acetyl-CoA + Hexanoyl-CoA <-> CoA + 3-Oxooctanoyl-CoA  (cytosol)
   Genes: EGBHEG_13825 or EGBHEG_24725
   KEGG R04747; MetaNetX MNXR109092

8. rxn03796 (rxn03796_c0), EC 2.3.1.9, 2.3.1.16
   CoA + Benzoyl acetyl-CoA <-> H+ + Acetyl-CoA + Benzoyl-CoA  (cytosol)
   Genes: EGBHEG_13825 or EGBHEG_24725
   KEGG R05506; MetaNetX MNXR109642

9. Acyl-CoA:acetyl-CoA C-acyltransferase (rxn05831_c0), EC 2.3.1.9, 2.3.1.16
   Acetyl-CoA + Acyl-CoA <-> CoA + 3-Oxoacyl-CoA  (cytosol)
   Genes: EGBHEG_13825 or EGBHEG_24725
   KEGG R00391; MetaNetX MNXR100928

10. Lauroyl-CoA:acetyl-CoA C-acyltransferase (rxn06510_c0), EC 2.3.1.9, 2.3.1.16
   Acetyl-CoA + Lauroyl-CoA <-> CoA + 3-Oxotetradecanoyl-CoA  (cytosol)
   Genes: EGBHEG_13825 or EGBHEG_24725
   KEGG R03858; MetaNetX MNXR95201

11. rxn07681 (rxn07681_c0), EC 2.3.1.9, 2.3.1.16
   Acetyl-CoA + OPC6-CoA <-> CoA + 3-Oxo-OPC8-CoA  (cytosol)
   Genes: EGBHEG_13825 or EGBHEG_24725
   KEGG R07891; MetaNetX MNXR111474

12. rxn07685 (rxn07685_c0), EC 2.3.1.9, 2.3.1.16
   Acetyl-CoA + OPC4-CoA <-> CoA + 3-Oxo-OPC6-CoA  (cytosol)
   Genes: EGBHEG_13825 or EGBHEG_24725
   KEGG R07895; MetaNetX MNXR111478

13. rxn07689 (rxn07689_c0), EC 2.3.1.9, 2.3.1.16
   Acetyl-CoA + (+)-7-Isojasmonic acid CoA <-> CoA + 3-Oxo-OPC4-CoA  (cytosol)
   Genes: EGBHEG_13825 or EGBHEG_24725
   KEGG R07899; MetaNetX MNXR111482

14. rxn07727 (rxn07727_c0), EC 2.3.1.9, 2.3.1.16
   Acetyl-CoA + (4Z,7Z,10Z,13Z,16Z,19Z)-Docosahexaenoyl-CoA <-> CoA + (6Z,9Z,12Z,15Z,18Z,21Z)-3-Oxotetracosahexa-6,9,12,15,18,21-enoyl-CoA  (cytosol)
   Genes: EGBHEG_13825 or EGBHEG_24725
   KEGG R07937; MetaNetX MNXR111520

15. rxn07743 (rxn07743_c0), EC 2.3.1.9, 2.3.1.16
   Acetyl-CoA + (4Z,7Z,10Z,13Z,16Z)-Docosapentaenoyl-CoA <-> CoA + (6Z,9Z,12Z,15Z,18Z)-3-Oxotetracosapenta-6,9,12,15,18-enoyl-CoA  (cytosol)
   Genes: EGBHEG_13825 or EGBHEG_24725
   KEGG R07953; MetaNetX MNXR111536

16. 7-methyl-3-oxo-6-octenoyl-CoA:acetyl-CoA C-acyltransferase (rxn07880_c0), EC 2.3.1.9, 2.3.1.16
   CoA + 7-Methyl-3-oxo-6-octenoyl-CoA <-> Acetyl-CoA + 5-Methylhex-4-enoyl-CoA  (cytosol)
   Genes: EGBHEG_13825 or EGBHEG_24725
   KEGG R08091; MetaNetX MNXR111670

17. 3-methylcrotonyl-CoA:acetyl-CoA C-acyltransferase (rxn07884_c0), EC 2.3.1.9, 2.3.1.16
   CoA + 5-Methyl-3-oxo-4-hexenoyl-CoA <-> H+ + Acetyl-CoA + Dimethylacryloyl-CoA  (cytosol)
   Genes: EGBHEG_13825 or EGBHEG_24725
   KEGG R08095; MetaNetX MNXR111674

18. 3-Hydroxyisopentyl-CoA hydro-lyase (rxn02888_c0), EC 4.2.1.17
   3-Hydroxyisovaleryl-CoA <-> H2O + H+ + Dimethylacryloyl-CoA  (cytosol)
   Genes: EGBHEG_23555
   KEGG R04137; MetaNetX MNXR97882

19. 3-Hydroxypropionyl-CoA hydro-lyase (rxn02181_c0), EC 4.2.1.116
   3-Hydroxypropanoyl-CoA <-> H2O + Acrylyl-CoA  (cytosol)
   Genes: EGBHEG_23555
   KEGG R03045; MetaNetX MNXR100691

20. (S)-3-Hydroxydodecanoyl-CoA hydro-lyase (rxn02911_c0), EC 4.2.1.74
   (S)-3-Hydroxydodecanoyl-CoA <-> H2O + (2E)-Dodecenoyl-CoA  (cytosol)
   Genes: EGBHEG_23555
   KEGG R04170; MetaNetX MNXR97890

21. (2S,3S)-3-Hydroxy-2-methylbutanoyl-CoA hydro-liase (rxn02934_c0), EC 4.2.1.17
   2-methyl-3-hydroxy-butyryl-CoA <-> H2O + Tiglyl-CoA  (cytosol)
   Genes: EGBHEG_23555
   KEGG R04204; MetaNetX MNXR97894

22. Enoyl-CoA-hydratase-1 (rxn13450_c0), EC 4.2.1.17
   H2O + H+ + Tiglyl-CoA <-> 3-Hydroxy-2-methyl-butyryl-CoA  (cytosol)
   Genes: EGBHEG_23555

23. (S)-3-Hydroxyisobutyryl-CoA hydro-lyase (rxn02949_c0), EC 4.2.1.17
   H2O + Methacrylyl-CoA <-> (S)-3-Hydroxyisobutyryl-CoA  (cytosol)
   Genes: EGBHEG_23555
   MetaNetX MNXR97885

24. (S)-3-Hydroxyhexadecanoyl-CoA hydro-lyase (rxn03240_c0), EC 4.2.1.74
   (S)-3-Hydroxyhexadecanoyl-CoA <-> H2O + (2E)-Hexadecenoyl-CoA  (cytosol)
   Genes: EGBHEG_23555
   KEGG R04738; MetaNetX MNXR97892

25. (S)-3-Hydroxytetradecanoyl-CoA hydro-lyase (rxn03241_c0), EC 4.2.1.74
   (S)-3-Hydroxytetradecanoyl-CoA <-> H2O + (2E)-Tetradecenoyl-CoA  (cytosol)
   Genes: EGBHEG_23555
   KEGG R04740; MetaNetX MNXR97891

26. (S)-Hydroxydecanoyl-CoA hydro-lyase (rxn03245_c0), EC 4.2.1.74
   (S)-Hydroxydecanoyl-CoA <-> H2O + (2E)-Decenoyl-CoA  (cytosol)
   Genes: EGBHEG_23555
   KEGG R04744; MetaNetX MNXR97889

27. (S)-Hydroxyoctanoyl-CoA hydro-lyase (rxn03247_c0), EC 4.2.1.74
   (S)-Hydroxyoctanoyl-CoA <-> H2O + (2E)-Octenoyl-CoA  (cytosol)
   Genes: EGBHEG_23555
   KEGG R04746; MetaNetX MNXR97888

28. (S)-Hydroxyhexanoyl-CoA hydro-lyase (rxn03250_c0), EC 4.2.1.74
   (S)-Hydroxyhexanoyl-CoA <-> H2O + (2E)-Hexenoyl-CoA  (cytosol)
   Genes: EGBHEG_23555
   KEGG R04749; MetaNetX MNXR97886

29. acetyl-CoA C-acyltransferase, putative / 3-ketoacyl-CoA thiolase, putative (rxn03288_c0), EC 2.3.1.9, 2.3.1.16
   CoA + 3alpha,7alpha-Dihydroxy-5beta-24-oxocholestanoyl-CoA -> Propionyl-CoA + Chenodeoxyglycocholoyl-CoA  (cytosol)
   Genes: EGBHEG_13825 or EGBHEG_24725

30. cis-2-Methyl-5-isopropylhexa-2,5-dienoyl-CoA hydro-lyase (rxn04274_c0), EC 4.2.1.17
   H2O + cis-2-Methyl-5-isopropylhexa-2,5-dienoyl-CoA <-> 3-Hydroxy-2,6-dimethyl-5-methylene-heptanoyl-CoA  (cytosol)
   Genes: EGBHEG_23555
   KEGG R06411; MetaNetX MNXR110228

31. trans-2-Methyl-5-isopropylhexa-2,5-dienoyl-CoA hydro-lyase (rxn04275_c0), EC 4.2.1.17
   H2O + trans-2-Methyl-5-isopropylhexa-2,5-dienoyl-CoA <-> 3-Hydroxy-2,6-dimethyl-5-methylene-heptanoyl-CoA  (cytosol)
   Genes: EGBHEG_23555
   KEGG R06412; MetaNetX MNXR110229

32. (3S)-3-hydroxyacyl-CoA hydro-lyase (rxn04751_c0), EC 4.2.1.17
   H2O + 5-Carboxy-2-pentenoyl-CoA <-> H+ + (3S)-3-Hydroxyadipyl-CoA  (cytosol)
   Genes: EGBHEG_23555
   MetaNetX MNXR110666

33. (3S)-3-Hydroxyacyl-CoA hydro-lyase (rxn06216_c0), EC 4.2.1.74
   (S)-3-Hydroxyacyl-CoA <-> H2O + trans-2-Enoyl-CoA  (cytosol)
   Genes: EGBHEG_23555
   KEGG R02685; MetaNetX MNXR107667

34. (3R)-3-Hydroxyacyl-CoA hydro-lyase (rxn06347_c0), EC 4.2.1.17
   (R)-3-Hydroxyacyl-CoA <-> H2O + cis-2,3-Dehydroacyl-CoA  (cytosol)
   Genes: EGBHEG_23555
   KEGG R03224; MetaNetX MNXR108030

35. rxn07679 (rxn07679_c0), EC 4.2.1.74
   3-Hydroxy-OPC8-CoA <-> H2O + trans-2-Enoyl-OPC8-CoA  (cytosol)
   Genes: EGBHEG_23555
   KEGG R07889; MetaNetX MNXR111472

36. rxn07683 (rxn07683_c0), EC 4.2.1.74
   3-Hydroxy-OPC6-CoA <-> H2O + trans-2-Enoyl-OPC6-CoA  (cytosol)
   Genes: EGBHEG_23555
   KEGG R07893; MetaNetX MNXR111476

37. rxn07687 (rxn07687_c0), EC 4.2.1.74
   3-Hydroxy-OPC4-CoA <-> H2O + trans-2-Enoyl-OPC4-CoA  (cytosol)
   Genes: EGBHEG_23555
   KEGG R07897; MetaNetX MNXR111480

38. 3-hydroxy-5-methylhex-4-enoyl-CoA hydro-lyase (rxn07882_c0), EC 4.2.1.17
   H2O + (2E)-5-Methylhexa-2,4-dienoyl-CoA <-> 3-Hydroxy-5-methylhex-4-enoyl-CoA  (cytosol)
   Genes: EGBHEG_23555
   KEGG R08093; MetaNetX MNXR111672

39. 3-hydroxyacyl-CoA dehydratase (3-hydroxyoctadecanoyl-CoA) (rxn08413_c0), EC 4.2.1.17
   (S)-3-Hydroxyoctadecanoyl-CoA <-> H2O + (2E)-Octadecenoyl-CoA  (cytosol)
   Genes: EGBHEG_23555

40. 3-ketoacyl-CoA thiolase (rxn08767_c0), EC 2.3.1.9, 2.3.1.16
   CoA + 3-Oxostearoyl-CoA -> H+ + Acetyl-CoA + Palmitoyl-CoA  (cytosol)
   Genes: EGBHEG_13825 or EGBHEG_24725

41. Enoyl-CoA hydratase (rxn11152_c0), EC 4.2.1.17
   H2O + H+ + Methacrylyl-CoA <-> 3-Hydroxyisobutyryl-CoA  (cytosol)
   Genes: EGBHEG_23555